Alanine, aspartate and glutamate metabolism - Mycobacterium intracellulare subsp. yongonense
KEGG pathway myo00250
Organism: Mycobacterium intracellulare subsp. yongonense (Prokaryotes > Bacteria > Actinomycetota > Mycobacterium)
Projected from a reference pathway through KEGG orthologs, so not all of it need apply to this organism.
Class: Metabolism > Amino acid metabolism

GABA (gamma-Aminobutyrate) shunt (module M00027, complete in this genome):
Step 1: L-Glutamate => 4-Aminobutanoate. L-Glutamate <=> 4-Aminobutanoate + CO2 (R00261, EC 4.1.1.15). Catalysed by glutamate decarboxylase: OEM_42830.
Step 2: 4-Aminobutanoate <=> Succinate semialdehyde. 4-Aminobutanoate + 2-Oxoglutarate <=> Succinate semialdehyde + L-Glutamate (R01648, EC 2.6.1.19). Catalysed by 4-aminobutyrate aminotransferase / (S)-3-amino-2-methylpropionate transaminase / 5-aminovalerate transaminase: OEM_33190.
Step 3: Succinate semialdehyde => Succinate. Succinate semialdehyde + NAD+ + H2O <=> Succinate + NADH + H+ (R00713, EC 1.2.1.16). Catalysed by succinate-semialdehyde dehydrogenase / glutarate-semialdehyde dehydrogenase: OEM_48660, OEM_27470. Alternatively: Succinate semialdehyde + NADP+ + H2O <=> Succinate + NADPH + H+ (R00714, EC 1.2.1.16, 1.2.1.79). Catalysed by succinate-semialdehyde dehydrogenase / glutarate-semialdehyde dehydrogenase: OEM_48660, OEM_27470.

Further reactions:
  L-Glutamate <=> Ammonia + 2-Oxoglutarate. L-Glutamate + NAD+ + H2O <=> 2-Oxoglutarate + Ammonia + NADH + H+ (R00243, EC 1.4.1.2). Catalysed by glutamate dehydrogenase: OEM_15600.
  L-Glutamate <=> Ammonia + 2-Oxoglutarate. L-Glutamate + NADP+ + H2O <=> 2-Oxoglutarate + Ammonia + NADPH + H+ (R00248, EC 1.4.1.13). Catalysed by glutamate synthase (NADPH) large chain: OEM_01800; glutamate synthase (NADPH) small chain: OEM_01810.
  L-Glutamine + 2-Oxoglutarate => L-Glutamate. 2 L-Glutamate + NADP+ <=> L-Glutamine + 2-Oxoglutarate + NADPH + H+ (R00114, EC 1.4.1.13). Catalysed by glutamate synthase (NADPH) large chain: OEM_01800; glutamate synthase (NADPH) small chain: OEM_01810.
  L-Glutamate => L-Glutamine. ATP + L-Glutamate + Ammonia <=> ADP + Orthophosphate + L-Glutamine (R00253, EC 6.3.1.2). Catalysed by glutamine synthetase: OEM_20010, OEM_20280, OEM_25100, OEM_36080.
  L-Glutamine => Ammonia + L-Glutamate. L-Glutamine + H2O <=> L-Glutamate + Ammonia (R00256, EC 3.5.1.2, 6.3.5.5). Catalysed by carbamoyl-phosphate synthase large subunit: OEM_31940; carbamoyl-phosphate synthase small subunit: OEM_31950; phosphoribosylformylglycinamidine synthase subunit PurQ / glutaminase: OEM_06370.
  L-Glutamine => Carbamoyl phosphate. 2 ATP + L-Glutamine + HCO3- + H2O <=> 2 ADP + Orthophosphate + L-Glutamate + Carbamoyl phosphate (R00575, EC 6.3.5.5). Catalysed by carbamoyl-phosphate synthase large subunit: OEM_31940; carbamoyl-phosphate synthase small subunit: OEM_31950.
  L-Glutamine => D-Glucosamine 6-phosphate. L-Glutamine + D-Fructose 6-phosphate <=> L-Glutamate + D-Glucosamine 6-phosphate (R00768, EC 2.6.1.16). Catalysed by glutamine---fructose-6-phosphate transaminase (isomerizing): OEM_42870.
  L-Glutamine => 5-Phosphoribosylamine. 5-Phosphoribosylamine + Diphosphate + L-Glutamate <=> L-Glutamine + 5-Phospho-alpha-D-ribose 1-diphosphate + H2O (R01072, EC 2.4.2.14). Catalysed by amidophosphoribosyltransferase: OEM_06630.
  (S)-1-Pyrroline-5-carboxylate <=> L-Glutamate. (S)-1-Pyrroline-5-carboxylate + NAD+ + 2 H2O <=> L-Glutamate + NADH + H+ (R00707, EC 1.2.1.88). Catalysed by 1-pyrroline-5-carboxylate dehydrogenase: OEM_12540.
  (S)-1-Pyrroline-5-carboxylate <=> L-Glutamate. (S)-1-Pyrroline-5-carboxylate + NADP+ + 2 H2O <=> L-Glutamate + NADPH + H+ (R00708, EC 1.2.1.88). Catalysed by 1-pyrroline-5-carboxylate dehydrogenase: OEM_12540.
  L-Alanine <=> Pyruvate. L-Alanine + 2-Oxoglutarate <=> Pyruvate + L-Glutamate (R00258, EC 2.6.1.2). Catalysed by alanine-synthesizing transaminase: OEM_47350.
  Pyruvate => L-Alanine. L-Alanine + NAD+ + H2O <=> Pyruvate + Ammonia + NADH + H+ (R00396, EC 1.4.1.1). Catalysed by alanine dehydrogenase: OEM_35420.
  L-Aspartate => Oxaloacetate. L-Aspartate + H2O + Oxygen <=> Oxaloacetate + Ammonia + Hydrogen peroxide (R00357, EC 1.4.3.16). Catalysed by L-aspartate oxidase: OEM_29540.
  L-Asparagine => L-Aspartate. L-Asparagine + H2O <=> L-Aspartate + Ammonia (R00485, EC 3.5.1.1). Catalysed by L-asparaginase: OEM_30000.
  L-Aspartate <=> L-Asparagine. ATP + L-Aspartate + L-Glutamine + H2O <=> AMP + Diphosphate + L-Asparagine + L-Glutamate (R00578, EC 6.3.5.4). Catalysed by asparagine synthase (glutamine-hydrolysing): OEM_20500, OEM_27400.
  L-Aspartate => N6-(1,2-Dicarboxyethyl)-AMP. GTP + IMP + L-Aspartate <=> GDP + Orthophosphate + N6-(1,2-Dicarboxyethyl)-AMP (R01135, EC 6.3.4.4). Catalysed by adenylosuccinate synthase: OEM_46990.
  N6-(1,2-Dicarboxyethyl)-AMP => Fumarate. N6-(1,2-Dicarboxyethyl)-AMP <=> Fumarate + AMP (R01083, EC 4.3.2.2). Catalysed by adenylosuccinate lyase: OEM_06240.
  L-Aspartate => N-Carbamoyl-L-aspartate. Carbamoyl phosphate + L-Aspartate <=> Orthophosphate + N-Carbamoyl-L-aspartate (R01397, EC 2.1.3.2). Catalysed by aspartate carbamoyltransferase catalytic subunit: OEM_31980.
  L-Aspartate => N-(L-Arginino)succinate. ATP + L-Citrulline + L-Aspartate <=> AMP + Diphosphate + N-(L-Arginino)succinate (R01954, EC 6.3.4.5). Catalysed by argininosuccinate synthase: OEM_28710.
  N-(L-Arginino)succinate => Fumarate. N-(L-Arginino)succinate <=> Fumarate + L-Arginine (R01086, EC 4.3.2.1). Catalysed by argininosuccinate lyase: OEM_28700.

Modules complete in this genome:
  GABA (gamma-Aminobutyrate) shunt (M00027)
